Phenylalanine metabolism - Xanthomonas sp. CFBP 8443
KEGG pathway xaf00360
Organism: Xanthomonas sp. CFBP 8443 (Prokaryotes > Bacteria > other Gammaproteobacteria > Xanthomonas)
Derived from the reference map by orthology, which does not show that the pathway is active here.
Only part of this genome's gene assignments is listed here.
Class: Metabolism > Amino acid metabolism

[Reactions]
* L-Phenylalanine => 2-Phenylacetamide. L-Phenylalanine + Oxygen <=> 2-Phenylacetamide + CO2 (R00698, EC 1.11.1.21). Catalysed by catalase-peroxidase: katG (NUG20_07190).
